Path2Models BMID000000140297: Glycolysis / Gluconeogenesis
Organism: Oligotropha carboxidovorans (strain ATCC 49405 / DSM 1227 / OM5)
41 reactions and 57 genes.
The model assigns no subsystems; reactions are grouped by the KEGG pathway of their KEGG reaction, so a group may be only a fragment of its pathway. Arrows are two-way because the pipeline did not curate directions.

1. D-fructose-1,6-bisphosphate D-glyceraldehyde-3-phosphate-lyase (glycerone-phosphate-forming) (MNXR2184_i), EC 4.1.2.13
   D-fructofuranose 1,6-bisphosphate(4-) <=> D-glyceraldehyde 3-phosphate + glycerone phosphate  (intracellular)
   Genes: OCAR_7313 or MetaCyc_GJPZ_3613_MONOMER or MetaCyc_GJPZ_804_MONOMER

2. D-glyceraldehyde-3-phosphate:NAD+ oxidoreductase (phosphorylating) (MNXR2549_i), EC 1.2.1.12, 1.2.1.13, 1.2.1.59
   H(+) + NADH(2-) + 3-phosphonato-D-glyceroyl phosphate(4-) <=> D-glyceraldehyde 3-phosphate + NAD(+) + phosphate  (intracellular)
   Genes: OCAR_7311 or MetaCyc_GJPZ_3611_MONOMER or MetaCyc_GJPZ_806_MONOMER

3. D-glyceraldehyde-3-phosphate aldose-ketose-isomerase (MNXR5115_i), EC 5.3.1.1
   glycerone phosphate <=> D-glyceraldehyde 3-phosphate  (intracellular)
   Genes: OCAR_6302 or MetaCyc_GJPZ_1732_MONOMER

4. D-glyceraldehyde-3-phosphate:NADP+ oxidoreductase (phosphorylating) (MNXR2550_i), EC 1.2.1.13, 1.2.1.59
   H(+) + 3-phosphonato-D-glyceroyl phosphate(4-) + NADPH <=> NADP(+) + D-glyceraldehyde 3-phosphate + phosphate  (intracellular)
   Genes: OCAR_7311 or MetaCyc_GJPZ_806_MONOMER

5. D-glyceraldehyde-3-phosphate:ferredoxin oxidoreductase (MNXR8399_i), EC 1.2.7.5, 1.2.7.6
   2 H(+) + 3-phospho-D-glycerate + 2 reduced ferredoxin <=> 2 oxidized ferredoxin + H2O + D-glyceraldehyde 3-phosphate  (intracellular)

6. pyruvate:ferredoxin 2-oxidoreductase (CoA-acetylating) (MNXR56605_i), EC 1.2.7.-, 1.2.7.1
   H(+) + CO(2) + reduced ferredoxin + acetyl-CoA(4-) <=> CoA + oxidized ferredoxin + pyruvate  (intracellular)
   Genes: OCAR_4585 or OCAR_6281 or OCAR_6284 or OCAR_6285 or OCAR_6286 or OCAR_7092

7. pyruvate:thiamin diphosphate acetaldehydetransferase (decarboxylating) (MNXR59103_i), EC 1.2.4.1, 2.2.1.6, 4.1.1.1
   H(+) + H(+) + pyruvate + Thiamine diphosphate <=> CO(2) + 2-Hydroxyethyl-ThPP  (intracellular)
   Genes: OCAR_6285 or OCAR_6286 or OCAR_7092 or OCAR_5290 or OCAR_5291 or OCAR_4585 or OCAR_6281 or OCAR_6284 or MetaCyc_GJPZ_1747_MONOMER or MetaCyc_GJPZ_1748_MONOMER

8. R03270 (MNXR59470_i), EC 1.2.4.1
   H(+) + [Dihydrolipoyllysine-residue acetyltransferase] S-acetyldihydrolipoyllysine + Thiamine diphosphate <=> 2-Hydroxyethyl-ThPP + Enzyme N6-(lipoyl)lysine  (intracellular)
   Genes: OCAR_6285 or OCAR_6286 or OCAR_7092 or OCAR_4585 or OCAR_6281 or OCAR_6284

9. enzyme N6-(dihydrolipoyl)lysine:NAD+ oxidoreductase (MNXR60456_i), EC 1.8.1.4
   H(+) + NADH(2-) + Enzyme N6-(lipoyl)lysine <=> dihydrolipoylprotein + NAD(+)  (intracellular)
   Genes: OCAR_4585 or OCAR_6281 or OCAR_4582 or OCAR_4583 or OCAR_6284 or OCAR_6285 or OCAR_6286 or OCAR_7092

10. acetyl-CoA:enzyme N6-(dihydrolipoyl)lysine S-acetyltransferase (MNXR15075_i), EC 2.3.1.12
   dihydrolipoylprotein + acetyl-CoA(4-) <=> CoA + [Dihydrolipoyllysine-residue acetyltransferase] S-acetyldihydrolipoyllysine  (intracellular)
   Genes: OCAR_6284 or OCAR_4585 or OCAR_6281 or OCAR_6285 or OCAR_6286 or OCAR_7092

11. Acetaldehyde:NAD+ oxidoreductase (MNXR657_i), EC 1.17.1.4, 1.2.1.18, 1.2.1.19, 1.2.1.21, 1.2.1.22, 1.2.1.24, 1.2.1.28, 1.2.1.3, 1.2.1.31, 1.2.1.32, 1.2.1.36, 1.2.1.39, 1.2.1.41, 1.2.1.46, 1.2.1.47, 1.2.1.48, 1.2.1.5, 1.2.1.69, 1.2.1.8, 1.5.1.12
   H2O + acetaldehyde + NAD(+) <=> 2 H(+) + NADH(2-) + acetate  (intracellular)
   Genes: OCAR_5100

12. Acetate:CoA ligase (AMP-forming) (MNXR453_i), EC 6.2.1.1
   diphosphate(3-) + AMP + acetyl-CoA(4-) <=> CoA + acetate + ATP  (intracellular)
   Genes: OCAR_4330 or MetaCyc_GJPZ_195_MONOMER

13. Acetaldehyde:NADP+ oxidoreductase (MNXR658_i), EC 1.2.1.3, 1.2.1.4, 1.2.1.5
   H2O + NADP(+) + acetaldehyde <=> 2 H(+) + acetate + NADPH  (intracellular)
   Genes: OCAR_5100

14. Acetate:CoA ligase (ADP-forming) (MNXR9724_i), EC 6.2.1.13
   CoA + acetate + ATP <=> acetyl-CoA(4-) + ADP + phosphate  (intracellular)
   Genes: OCAR_4330

15. ethanol:NAD+ oxidoreductase (MNXR648_i), EC 1.1.1.1, 1.1.1.6, 1.1.1.71, 1.1.1.78
   H(+) + NADH(2-) + acetaldehyde <=> ethanol + NAD(+)  (intracellular)
   Genes: OCAR_5733 or OCAR_6826 or OCAR_6856 or MetaCyc_GJPZ_1250_MONOMER or MetaCyc_GJPZ_1555_MONOMER or MetaCyc_GJPZ_1684_MONOMER or MetaCyc_GJPZ_2275_MONOMER

16. Ethanol:NADP+ oxidoreductase (MNXR649_i), EC 1.1.1.1, 1.1.1.184, 1.1.1.191, 1.1.1.2, 1.1.1.21, 1.1.1.215, 1.1.1.263, 1.1.1.265, 1.1.1.283, 1.1.1.71, 1.1.1.72, 1.1.1.79, 1.1.1.91
   H(+) + NADPH + acetaldehyde <=> ethanol + NADP(+)  (intracellular)
   Genes: OCAR_5733 or OCAR_6826 or OCAR_6856

17. ethanol:cytochrome c oxidoreductase (MNXR59803_i), EC 1.1.2.8
   2 H(+) + 2 ferrocytochrome c + acetaldehyde <=> 2 ferricytochrome c + ethanol  (intracellular)
   Genes: OCAR_5733 or OCAR_6826 or OCAR_6856

18. ethanol:cytochrome c oxidoreductase (MNXR61040_i), EC 1.1.2.7
   2 H(+) + 2 a reduced cytochrome cL + acetaldehyde <=> ethanol + 2 Cytochrome cL  (intracellular)
   Genes: OCAR_5733 or OCAR_6826 or OCAR_6856

19. (S)-Lactate:NAD+ oxidoreductase (MNXR3215_i), EC 1.1.1.27
   H(+) + NADH(2-) + pyruvate <=> (S)-lactate + NAD(+)  (intracellular)
   Genes: OCAR_7167 or MetaCyc_GJPZ_589_MONOMER

20. ATP:oxaloacetate carboxy-lyase (transphosphorylating;phosphoenolpyruvate-forming) (MNXR4383_i), EC 4.1.1.49
   CO(2) + ADP + phosphoenolpyruvate <=> ATP + oxaloacetate  (intracellular)
   Genes: OCAR_7573 or OCAR_5313 or MetaCyc_GJPZ_570_MONOMER

21. GTP:oxaloacetate carboxy-lyase (adding GTP;phosphoenolpyruvate-forming) (MNXR55831_i), EC 4.1.1.32
   H(+) + oxaloacetate + GTP <=> CO(2) + GDP(2-) + phosphoenolpyruvate  (intracellular)
   Genes: OCAR_5313 or OCAR_7573

22. ITP:oxaloacetate carboxy-lyase (adding ITP; phosphoenolpyruvate-forming) (MNXR57656_i), EC 4.1.1.32, 4.1.1.49
   H(+) + CO(2) + phosphoenolpyruvate + IDP <=> ITP(3-) + oxaloacetate  (intracellular)
   Genes: OCAR_5313 or OCAR_7573

23. ATP:pyruvate 2-O-phosphotransferase (MNXR4545_i), EC 2.7.1.40
   pyruvate + ATP <=> H(+) + ADP + phosphoenolpyruvate  (intracellular)
   Genes: OCAR_5083 or OCAR_6558 or OCAR_6346 or MetaCyc_GJPZ_1503_MONOMER or MetaCyc_GJPZ_2880_MONOMER

24. 2-phospho-D-glycerate hydro-lyase (phosphoenolpyruvate-forming) (MNXR1898_i), EC 4.2.1.11
   H2O + phosphoenolpyruvate <=> 2-phospho-D-glycerate  (intracellular)
   Genes: OCAR_6292 or MetaCyc_GJPZ_1742_MONOMER

25. 2-Phospho-D-glycerate 2,3-phosphomutase (MNXR4195_i), EC 5.4.2.1, 5.4.2.4
   3-phospho-D-glycerate <=> 2-phospho-D-glycerate  (intracellular)
   Genes: OCAR_4423 or OCAR_6902 or MetaCyc_GJPZ_1181_MONOMER or MetaCyc_GJPZ_108_MONOMER

26. D-Fructose-1,6-bisphosphate 1-phosphohydrolase (MNXR39683_i), EC 3.1.3.11
   H2O + D-fructofuranose 1,6-bisphosphate(4-) <=> beta-D-fructofuranose 6-phosphate(2-) + phosphate  (intracellular)
   Genes: OCAR_6017 or MetaCyc_GJPZ_2009_MONOMER or MetaCyc_GJPZ_3608_MONOMER

27. alpha-D-Glucose 6-phosphate ketol-isomerase (MNXR35757_i), EC 5.3.1.9
   beta-D-fructofuranose 6-phosphate(2-) <=> alpha-D-glucose 6-phosphate(2-)  (intracellular)
   Genes: OCAR_5070

28. alpha-D-Glucose 1-phosphate 1,6-phosphomutase (MNXR34277_i), EC 5.4.2.10, 5.4.2.2, 5.4.2.5, 5.4.2.6, 5.4.2.8
   alpha-D-glucose 6-phosphate(2-) <=> alpha-D-glucose 1-phosphate(2-)  (intracellular)
   Genes: OCAR_7560 or MetaCyc_GJPZ_581_MONOMER

29. alpha-D-Glucose 6-phosphate ketol-isomerase (MNXR6501_i), EC 5.1.3.15, 5.3.1.9
   alpha-D-glucose 6-phosphate(2-) <=> beta-D-glucose 6-phosphate(2-)  (intracellular)
   Genes: OCAR_5070

30. D-glucose-6-phosphate aldose-ketose-isomerase (MNXR31472_i), EC 5.3.1.9
   beta-D-fructofuranose 6-phosphate(2-) <=> beta-D-glucose 6-phosphate(2-)  (intracellular)
   Genes: OCAR_5070

31. ATP:beta-D-glucose 6-phosphotransferase (MNXR5673_i), EC 2.7.1.1, 2.7.1.2
   H(+) + beta-D-glucose 6-phosphate(2-) + ADP <=> beta-D-glucose + ATP  (intracellular)
   Genes: OCAR_5354 or MetaCyc_GJPZ_2623_MONOMER

32. Polyphosphate:D-glucose 6-phosphotransferase (MNXR14975_i), EC 2.7.1.63
   beta-D-glucose + an oligophosphate <=> an oligophosphate + beta-D-glucose 6-phosphate(2-)  (intracellular)
   Genes: OCAR_5354

33. Polyphosphate:D-glucose 6-phosphotransferase (MNXR14977_i), EC 2.7.1.63
   an oligophosphate + alpha-D-glucose <=> an oligophosphate + alpha-D-glucose 6-phosphate(2-)  (intracellular)
   Genes: OCAR_5354

34. ATP:alpha-D-glucose 6-phosphotransferase (MNXR14890_i), EC 2.7.1.1, 2.7.1.2
   H(+) + alpha-D-glucose 6-phosphate(2-) + ADP <=> ATP + alpha-D-glucose  (intracellular)
   Genes: OCAR_5354

35. alpha-D-Glucose 6-phosphate phosphohydrolase (MNXR14892_i), EC 3.1.3.9
   H2O + alpha-D-glucose 6-phosphate(2-) <=> phosphate + alpha-D-glucose  (intracellular)
   Genes: OCAR_5354

36. ADP:D-glucose 6-phosphotransferase (MNXR18584_i), EC 2.7.1.147
   H(+) + AMP + alpha-D-glucose 6-phosphate(2-) <=> ADP + alpha-D-glucose  (intracellular)
   Genes: OCAR_5354

37. D-glucose 1-epimerase (MNXR6549_i), EC 5.1.3.3
   beta-D-glucose <=> alpha-D-glucose  (intracellular)

38. ADP:D-glucose 6-phosphotransferase (MNXR18585_i), EC 2.7.1.147
   H(+) + AMP + beta-D-glucose 6-phosphate(2-) <=> beta-D-glucose + ADP  (intracellular)
   Genes: OCAR_5354

39. ATP:D-fructose-6-phosphate 1-phosphotransferase (MNXR39694_i), EC 2.7.1.11
   H(+) + D-fructofuranose 1,6-bisphosphate(4-) + ADP <=> ATP + beta-D-fructofuranose 6-phosphate(2-)  (intracellular)
   Genes: OCAR_6017

40. ADP:D-fructose-6-phosphate 1-phosphotransferase (MNXR39702_i), EC 2.7.1.146
   H(+) + AMP + D-fructofuranose 1,6-bisphosphate(4-) <=> ADP + beta-D-fructofuranose 6-phosphate(2-)  (intracellular)
   Genes: OCAR_6017

41. ATP:3-phospho-D-glycerate 1-phosphotransferase (MNXR4189_i), EC 2.7.2.3
   3-phosphonato-D-glyceroyl phosphate(4-) + ADP <=> 3-phospho-D-glycerate + ATP  (intracellular)
   Genes: OCAR_7312 or MetaCyc_GJPZ_3612_MONOMER or MetaCyc_GJPZ_805_MONOMER